A KEGG organism pathway
Organism: Geobacter metallireducens (Prokaryotes > Bacteria > Thermodesulfobacteriota > Geobacter) (part 7 of 7)
Derived from the reference map by orthology, which does not show that the pathway is active here.

## Further reactions
  Biotinyl-5'-AMP <=> Holo-[carboxylase]. Biotinyl-5'-AMP + Apo-[carboxylase] <=> AMP + Holo-[carboxylase] (R05145, EC 6.3.4.15). Catalysed by BirA family transcriptional regulator, biotin operon repressor / biotin---[acetyl-CoA-carboxylase] ligase: birA.
  HCO3- <=> CO2. HCO3- + H+ <=> CO2 + H2O (R10092, EC 4.2.1.1). Catalysed by carbonic anhydrase: Gmet_0774, Gmet_1242, can (Gmet_3517).
  Starch <=> Dextrin. Starch <=> Dextrin + Maltose (R02112, EC 3.2.1.1). Catalysed by maltose alpha-D-glucosyltransferase / alpha-amylase: treS (Gmet_3469).
  Maltodextrin <=> Maltose. Maltodextrin + H2O <=> Maltose (R11262, EC 3.2.1.1). Catalysed by maltose alpha-D-glucosyltransferase / alpha-amylase: treS.
  Maltose <=> alpha,alpha-Trehalose (R01557, EC 5.4.99.16). Catalysed by maltose alpha-D-glucosyltransferase / alpha-amylase: treS.
  Maltose <=> D-Glucose. Amylose + n D-Glucose <=> n Maltose (R05196, EC 2.4.1.25). Catalysed by 4-alpha-glucanotransferase: malQ.
  Tetrahydrobiopterin <=> 7,8-Dihydrobiopterin. Tetrahydrobiopterin + NADP+ <=> 7,8-Dihydrobiopterin + NADPH + H+ (R11765, EC 1.5.1.3). Catalysed by dihydrofolate reductase: folA.
  O-Acetyl-L-serine <=> S-Sulfo-L-cysteine. O-Acetyl-L-serine + Thiosulfate <=> S-Sulfo-L-cysteine + Acetate (R03132, EC 2.5.1.144). Catalysed by S-sulfo-L-cysteine synthase (O-acetyl-L-serine-dependent): cysM (Gmet_0264).
  Reduced FMN <=> Prenylated FMNH2. Dimethylallyl phosphate + Reduced FMN <=> Prenylated FMNH2 + Orthophosphate (R11225, EC 2.5.1.129). Catalysed by flavin prenyltransferase: Gmet_2105, Gmet_3392.
  Cyclohexane-1-carboxylate <=> Cyclohexane-1-carbonyl-CoA. Succinyl-CoA + Cyclohexane-1-carboxylate <=> Succinate + Cyclohexane-1-carbonyl-CoA (R13299, EC 2.3.1.315). Catalysed by succinyl-CoA:cyclohexane-1-carboxylate CoA transferase: Gmet_3304.
  Cyclohexane-1-carbonyl-CoA <=> Cyclohex-1-ene-1-carbonyl-CoA. Cyclohexane-1-carbonyl-CoA + Electron-transferring flavoprotein <=> Cyclohex-1-ene-1-carbonyl-CoA + Reduced electron-transferring flavoprotein (R10601, EC 1.3.8.11). Catalysed by cyclohexane-1-carbonyl-CoA dehydrogenase: Gmet_3307.
  Molybdoenzyme molybdenum cofactor <=> Guanylyl molybdenum cofactor. Molybdoenzyme molybdenum cofactor + GTP <=> Guanylyl molybdenum cofactor + Diphosphate (R11581, EC 2.7.7.77). Catalysed by molybdopterin-guanine dinucleotide biosynthesis protein: Gmet_0300.
  Molybdoenzyme molybdenum cofactor <=> Cytidylyl molybdenum cofactor. Molybdoenzyme molybdenum cofactor + CTP <=> Cytidylyl molybdenum cofactor + Diphosphate (R11582, EC 2.7.7.76). Catalysed by molybdenum cofactor cytidylyltransferase: Gmet_0836, pcmX (Gmet_2140).
  Propanoate <=> Propanoyl-CoA. ATP + Propanoate + CoA <=> AMP + Diphosphate + Propanoyl-CoA (R00925, EC 6.2.1.1). Catalysed by acetyl-CoA synthetase: acsA.
  Propanoate <=> Propanoyl phosphate. ATP + Propanoate <=> ADP + Propanoyl phosphate (R01353, EC 2.7.2.1). Catalysed by acetate kinase: Gmet_0149, ackA.
  D-Tagatose 6-phosphate <=> D-Tagatose 1,6-bisphosphate. D-Tagatose 6-phosphate + ATP <=> D-Tagatose 1,6-bisphosphate + ADP (R03236, EC 2.7.1.11). Catalysed by 6-phosphofructokinase 1: pfk-2; ATP-dependent phosphofructokinase / diphosphate-dependent phosphofructokinase: pfk-1.
  D-Tagatose 6-phosphate <=> D-Tagatose 1,6-bisphosphate. CTP + D-Tagatose 6-phosphate <=> CDP + D-Tagatose 1,6-bisphosphate (R03237, EC 2.7.1.11). Catalysed by 6-phosphofructokinase 1: pfk-2.
  D-Tagatose 6-phosphate <=> D-Tagatose 1,6-bisphosphate. UTP + D-Tagatose 6-phosphate <=> UDP + D-Tagatose 1,6-bisphosphate (R03238, EC 2.7.1.11). Catalysed by 6-phosphofructokinase 1: pfk-2.
  D-Tagatose 6-phosphate <=> D-Tagatose 1,6-bisphosphate. ITP + D-Tagatose 6-phosphate <=> IDP + D-Tagatose 1,6-bisphosphate (R03239, EC 2.7.1.11). Catalysed by 6-phosphofructokinase 1: pfk-2.
  myo-Inositol 4-phosphate <=> myo-Inositol. myo-Inositol 4-phosphate + H2O <=> myo-Inositol + Orthophosphate (R01186, EC 3.1.3.25). Catalysed by myo-inositol-1(or 4)-monophosphatase: hisN.
  N-Carbamoylputrescine <=> Putrescine. N-Carbamoylputrescine + H2O <=> Putrescine + CO2 + Ammonia (R01152, EC 3.5.1.53). Catalysed by N-carbamoylputrescine amidase: aguB (Gmet_0710).
  Agmatine <=> N1-[(S)-3-amino-3-carboxypropyl]agmatine. N1-[(S)-3-amino-3-carboxypropyl]agmatine + NADP+ + H2O <=> Agmatine + L-Aspartate 4-semialdehyde + NADPH + H+ (R13291, EC 1.5.1.55). Catalysed by carboxyaminopropylagmatine dehydrogenase: Gmet_0902.
  N1-[(S)-3-amino-3-carboxypropyl]agmatine <=> N1-(3-Aminopropyl)agmatine. N1-[(S)-3-amino-3-carboxypropyl]agmatine <=> N1-(3-Aminopropyl)agmatine + CO2 (R13284, EC 4.1.1.127). Catalysed by carboxyaminopropylagmatine decarboxylase: nspC (Gmet_0903).
  5-Hydroxy-N-formylkynurenine <=> 5-Hydroxykynurenine. 5-Hydroxy-N-formylkynurenine + H2O <=> 5-Hydroxykynurenine + Formate (R04911, EC 3.5.1.9). Catalysed by arylformamidase: Gmet_0042.
  3,4-Dihydroxymandelaldehyde <=> 3,4-Dihydroxyphenylethyleneglycol. 3,4-Dihydroxyphenylethyleneglycol + NAD+ <=> 3,4-Dihydroxymandelaldehyde + NADH + H+ (R04880, EC 1.1.1.1). Catalysed by alcohol dehydrogenase: Gmet_1046.
  Creatinine <=> Creatine. Creatinine + H2O <=> Creatine (R01884, EC 3.5.2.10). Catalysed by creatinine amidohydrolase: Gmet_1659.
  L-Glutamate 5-semialdehyde <=> L-Glutamate. L-Glutamate 5-semialdehyde + NAD+ + H2O <=> L-Glutamate + NADH + H+ (R00245, EC 1.2.1.88). Catalysed by RHH-type transcriptional regulator, proline utilization regulon repressor / proline dehydrogenase / delta 1-pyrroline-5-carboxylate dehydrogenase: putA.
  3'-Phosphoadenylyl sulfate <=> Adenylyl sulfate. 3'-Phosphoadenylyl sulfate + H2O <=> Adenylyl sulfate + Orthophosphate (R00508, EC 3.1.3.7). Catalysed by bifunctional oligoribonuclease and PAP phosphatase NrnA: Gmet_1588.
  sn-Glycerol 3-phosphate <=> Glycerone phosphate. sn-Glycerol 3-phosphate + NAD+ <=> Glycerone phosphate + NADH + H+ (R00842, EC 1.1.1.94). Catalysed by glycerol-3-phosphate dehydrogenase (NAD(P)+): gpsA (Gmet_0008).
  sn-Glycerol 3-phosphate <=> Glycerone phosphate. sn-Glycerol 3-phosphate + NADP+ <=> Glycerone phosphate + NADPH + H+ (R00844, EC 1.1.1.94). Catalysed by glycerol-3-phosphate dehydrogenase (NAD(P)+): gpsA.
  sn-Glycerol 3-phosphate <=> Glycerol. ATP + Glycerol <=> ADP + sn-Glycerol 3-phosphate (R00847, EC 2.7.1.30). Catalysed by glycerol kinase: glpK (Gmet_1676).
  sn-Glycerol 3-phosphate <=> Glycerone phosphate. sn-Glycerol 3-phosphate + FAD <=> Glycerone phosphate + FADH2 (R00848, EC 1.1.5.3). Catalysed by glycerol-3-phosphate dehydrogenase: glpA (Gmet_1677).
  sn-Glycerol 3-phosphate <=> 1-Acyl-sn-glycerol 3-phosphate. Acyl phosphate + sn-Glycerol 3-phosphate <=> 1-Acyl-sn-glycerol 3-phosphate + Orthophosphate (R12241, EC 2.3.1.275). Catalysed by acyl phosphate:glycerol-3-phosphate acyltransferase: plsY (Gmet_3020).
  1,2-Diacyl-sn-glycerol <=> Phosphatidate. ATP + 1,2-Diacyl-sn-glycerol <=> ADP + Phosphatidate (R02240, EC 2.7.1.107). Catalysed by diacylglycerol kinase (ATP): Gmet_2369.
  1,2-Diacyl-sn-glycerol <=> 1,2-Diacyl-3-alpha-D-glucosyl-sn-glycerol. UDP-glucose + 1,2-Diacyl-sn-glycerol <=> UDP + 1,2-Diacyl-3-alpha-D-glucosyl-sn-glycerol (R10850, EC 2.4.1.337). Catalysed by 1,2-diacylglycerol 3-alpha-glucosyltransferase: Gmet_1496.
  CDP-diacylglycerol <=> Phosphatidylglycerophosphate. CDP-diacylglycerol + sn-Glycerol 3-phosphate <=> CMP + Phosphatidylglycerophosphate (R01801, EC 2.7.8.5). Catalysed by CDP-diacylglycerol---glycerol-3-phosphate 3-phosphatidyltransferase: pgsA-1 (Gmet_1952).
  Phosphatidylglycerophosphate <=> Phosphatidylglycerol. Phosphatidylglycerophosphate + H2O <=> Phosphatidylglycerol + Orthophosphate (R02029, EC 3.1.3.27). Catalysed by phosphatidylglycerophosphatase A: pgpA (Gmet_0195).
  CDP-diacylglycerol + Phosphatidylglycerol <=> Cardiolipin. Phosphatidylglycerol + CDP-diacylglycerol <=> Cardiolipin + CMP (R02030, EC 2.7.8.41). Catalysed by cardiolipin synthase (CMP-forming): pgsA-2 (Gmet_0822).
  Cardiolipin <=> Phosphatidylglycerol. 2 Phosphatidylglycerol <=> Cardiolipin + Glycerol (R07390, EC 2.7.8.-). Catalysed by cardiolipin synthase A/B: cls-2 (Gmet_0065), cls-1 (Gmet_3078).
  Cardiolipin <=> Phosphatidylglycerol. Phosphatidylglycerol + Phosphatidylethanolamine <=> Cardiolipin + Ethanolamine (R11062, EC 2.7.8.-). Catalysed by cardiolipin synthase C: Gmet_0078.
  D-Glucose 6-phosphate <=> D-Glucose. ATP + D-Glucose <=> ADP + D-Glucose 6-phosphate (R00299, EC 2.7.1.2). Catalysed by glucokinase: Gmet_1639.
  D-Glucose 6-phosphate <=> D-Fructose 6-phosphate (R00771, EC 5.3.1.9). Catalysed by glucose-6-phosphate isomerase: pgi.
  Cys-Gly <=> Glycine + L-Cysteine. Cys-Gly + H2O <=> L-Cysteine + Glycine (R00899, EC 3.4.11.1). Catalysed by leucyl aminopeptidase: pepA (Gmet_3361).
  R-S-Cysteinylglycine <=> S-Substituted L-cysteine. R-S-Cysteinylglycine + H2O <=> S-Substituted L-cysteine + Glycine (R04951, EC 3.4.11.1). Catalysed by leucyl aminopeptidase: pepA.
  Nitroalkane <=> Nitrite. Ethylnitronate + Oxygen + Reduced FMN <=> Acetaldehyde + Nitrite + FMN + H2O (R00025, EC 1.13.12.16). Catalysed by nitronate monooxygenase: Gmet_1293.
  L-Asparagine <=> L-Aspartate. ATP + L-Aspartate + L-Glutamine + H2O <=> AMP + Diphosphate + L-Asparagine + L-Glutamate (R00578, EC 6.3.5.4). Catalysed by asparagine synthase (glutamine-hydrolysing): asnB-2 (Gmet_2024), asnB-1 (Gmet_2172).
  ITP <=> IMP. ITP + H2O <=> IMP + Diphosphate (R00720, EC 3.6.1.66). Catalysed by XTP/dITP diphosphohydrolase: rdgB; nucleoside triphosphate diphosphatase: mazG.
  ITP <=> IDP. ATP + IDP <=> ADP + ITP (R00722, EC 2.7.4.6). Catalysed by nucleoside-diphosphate kinase: ndk.
  Ethanol <=> Acetaldehyde. Ethanol + NAD+ <=> Acetaldehyde + NADH + H+ (R00754, EC 1.1.1.1). Catalysed by alcohol dehydrogenase: Gmet_1046.
  Dolichyl phosphate D-mannose <=> GDP-mannose + Dolichyl phosphate. GDP-mannose + Dolichyl phosphate <=> GDP + Dolichyl phosphate D-mannose (R01009, EC 2.4.1.83). Catalysed by dolichol-phosphate mannosyltransferase: Gmet_1870.
  ADP-ribose <=> D-Ribose 5-phosphate. ADP-ribose + H2O <=> AMP + D-Ribose 5-phosphate (R01054, EC 3.6.1.13, 3.6.1.-). Catalysed by ADP-ribose diphosphatase: nudF (Gmet_0048).
  Butanoylphosphate <=> Butanoyl-CoA. Butanoyl-CoA + Orthophosphate <=> CoA + Butanoylphosphate (R01174, EC 2.3.1.19). Catalysed by phosphate butyryltransferase: ptb (Gmet_2098).
  O-Acetyl-L-homoserine <=> L-Homocysteine. O-Acetyl-L-homoserine + Hydrogen sulfide <=> L-Homocysteine + Acetate (R01287, EC 2.5.1.49). Catalysed by O-acetylhomoserine (thiol)-lyase: metY-2, metY-3, metY-1.
  Acyl-[acyl-carrier protein] <=> trans-2,3-Dehydroacyl-[acyl-carrier protein]. Acyl-[acyl-carrier protein] + NADP+ <=> trans-2,3-Dehydroacyl-[acyl-carrier protein] + NADPH + H+ (R01404, EC 1.3.1.10). Catalysed by enoyl-[acyl-carrier protein] reductase I: fabI.
  Cob(I)alamin <=> Cobamide coenzyme. ATP + Cob(I)alamin <=> Triphosphate + Cobamide coenzyme (R01492, EC 2.5.1.17). Catalysed by cob(I)alamin adenosyltransferase: cobA.
  Deoxycytidine <=> dCMP. dCMP + H2O <=> Deoxycytidine + Orthophosphate (R01664, EC 3.1.3.5). Catalysed by 5'/3'-nucleotidase: surE.
  Butanoylphosphate <=> Butanoic acid. ATP + Butanoic acid <=> ADP + Butanoylphosphate (R01688, EC 2.7.2.7). Catalysed by butyrate kinase: buk-1 (Gmet_2106), pcmL_buk-2 (Gmet_2128).
  (R)-S-Lactoylglutathione <=> (R)-Lactate. (R)-S-Lactoylglutathione + H2O <=> Glutathione + (R)-Lactate (R01736, EC 3.1.2.6). Catalysed by hydroxyacylglutathione hydrolase: ycbL (Gmet_2674).
  O-Acetyl-L-homoserine <=> L-Homoserine. Acetyl-CoA + L-Homoserine <=> CoA + O-Acetyl-L-homoserine (R01776, EC 2.3.1.31). Catalysed by homoserine O-acetyltransferase/O-succinyltransferase: metX.
  O-Acetyl-L-homoserine <=> L-Homocysteine. O-Acetyl-L-homoserine + Thiosulfate + Thioredoxin + H+ <=> L-Homocysteine + Sulfite + Thioredoxin disulfide + Acetate (R02026). Catalysed by O-acetylhomoserine (thiol)-lyase: metY-2, metY-3, metY-1.
  Nicotinamide-beta-riboside <=> Nicotinamide D-ribonucleotide. Nicotinamide D-ribonucleotide + H2O <=> Nicotinamide-beta-riboside + Orthophosphate (R02323, EC 3.1.3.5). Catalysed by 5'/3'-nucleotidase: surE.
  Nicotinamide D-ribonucleotide <=> NAD+. NAD+ + H2O <=> AMP + Nicotinamide D-ribonucleotide (R00103, EC 3.6.1.22, 3.6.1.9). Catalysed by NAD+ diphosphatase: nudC; nucleoside triphosphate diphosphatase: mazG.
  Nicotinamide D-ribonucleotide <=> NAD+. ATP + Nicotinamide D-ribonucleotide <=> Diphosphate + NAD+ (R00137, EC 2.7.7.18). Catalysed by nicotinate-nucleotide adenylyltransferase: nadD.
  Deoxyuridine <=> dUMP. dUMP + H2O <=> Deoxyuridine + Orthophosphate (R02102, EC 3.1.3.5). Catalysed by 5'/3'-nucleotidase: surE.
  (R)-S-Lactoylglutathione <=> Methylglyoxal. (R)-S-Lactoylglutathione <=> Glutathione + Methylglyoxal (R02530, EC 4.4.1.5). Catalysed by lactoylglutathione lyase: Gmet_3328.
  beta-D-Fructose 6-phosphate <=> alpha-D-Glucose 6-phosphate. alpha-D-Glucose 6-phosphate <=> beta-D-Fructose 6-phosphate (R02740, EC 5.3.1.9). Catalysed by glucose-6-phosphate isomerase: pgi.
  3-Oxoacyl-[acyl-carrier protein] <=> (3R)-3-Hydroxyacyl-[acyl-carrier protein]. (3R)-3-Hydroxyacyl-[acyl-carrier protein] + NADP+ <=> 3-Oxoacyl-[acyl-carrier protein] + NADPH + H+ (R02767, EC 1.1.1.100). Catalysed by 3-oxoacyl-[acyl-carrier protein] reductase: fabG-2, fabG-1, Gmet_2059.
  (3R)-3-Hydroxyacyl-[acyl-carrier protein] <=> trans-2,3-Dehydroacyl-[acyl-carrier protein]. (3R)-3-Hydroxyacyl-[acyl-carrier protein] <=> trans-2,3-Dehydroacyl-[acyl-carrier protein] + H2O (R10208, EC 4.2.1.59). Catalysed by 3-hydroxyacyl-[acyl-carrier-protein] dehydratase: fabZ-1, fabZ-2.
  UDP-N-acetylmuramoyl-L-alanine <=> UDP-N-acetylmuramoyl-L-alanyl-D-glutamate. ATP + UDP-N-acetylmuramoyl-L-alanine + D-Glutamate <=> ADP + Orthophosphate + UDP-N-acetylmuramoyl-L-alanyl-D-glutamate (R02783, EC 6.3.2.9). Catalysed by UDP-N-acetylmuramoylalanine--D-glutamate ligase: murD (Gmet_0410).
  UDP-N-acetylmuramoyl-L-alanyl-gamma-D-glutamyl-L-lysine <=> UDPMurNAc(oyl-L-Ala-D-gamma-Glu-L-Lys-D-Ala-D-Ala). ATP + UDP-N-acetylmuramoyl-L-alanyl-gamma-D-glutamyl-L-lysine + D-Alanyl-D-alanine <=> ADP + Orthophosphate + UDPMurNAc(oyl-L-Ala-D-gamma-Glu-L-Lys-D-Ala-D-Ala) (R04573, EC 6.3.2.10). Catalysed by UDP-N-acetylmuramoyl-tripeptide--D-alanyl-D-alanine ligase: murF.
  UDPMurNAc(oyl-L-Ala-D-gamma-Glu-L-Lys-D-Ala-D-Ala) <=> MurAc(oyl-L-Ala-D-gamma-Glu-L-Lys-D-Ala-D-Ala)-diphospho-undecaprenol. UDPMurNAc(oyl-L-Ala-D-gamma-Glu-L-Lys-D-Ala-D-Ala) + di-trans,poly-cis-Undecaprenyl phosphate <=> UMP + MurAc(oyl-L-Ala-D-gamma-Glu-L-Lys-D-Ala-D-Ala)-diphospho-undecaprenol (R05629, EC 2.7.8.13). Catalysed by phospho-N-acetylmuramoyl-pentapeptide-transferase: mraY.
  MurAc(oyl-L-Ala-D-gamma-Glu-L-Lys-D-Ala-D-Ala)-diphospho-undecaprenol <=> Undecaprenyl-diphospho-N-acetylmuramoyl-(N-acetylglucosamine)-L-alanyl-gamma-D-glutamyl-L-lysyl-D-alanyl-D-alanine. MurAc(oyl-L-Ala-D-gamma-Glu-L-Lys-D-Ala-D-Ala)-diphospho-undecaprenol + UDP-N-acetyl-alpha-D-glucosamine <=> Undecaprenyl-diphospho-N-acetylmuramoyl-(N-acetylglucosamine)-L-alanyl-gamma-D-glutamyl-L-lysyl-D-alanyl-D-alanine + UDP (R05662, EC 2.4.1.227). Catalysed by UDP-N-acetylglucosamine--N-acetylmuramyl-(pentapeptide) pyrophosphoryl-undecaprenol N-acetylglucosamine transferase: murG.
  XTP <=> Xanthosine 5'-phosphate. XTP + H2O <=> Xanthosine 5'-phosphate + Diphosphate (R02720, EC 3.6.1.66). Catalysed by XTP/dITP diphosphohydrolase: rdgB.
  Pantetheine <=> Pantetheine 4'-phosphate. ATP + Pantetheine <=> ADP + Pantetheine 4'-phosphate (R02971, EC 2.7.1.33). Catalysed by type III pantothenate kinase: coaX.
  Vinylacetyl-CoA <=> Crotonoyl-CoA (R03031, EC 5.3.3.3). Catalysed by 4-hydroxybutyryl-CoA dehydratase / vinylacetyl-CoA-Delta-isomerase: Gmet_2215.
  UDP-N-acetylmuramoyl-L-alanine <=> UDP-N-acetylmuramate. ATP + UDP-N-acetylmuramate + L-Alanine <=> ADP + Orthophosphate + UDP-N-acetylmuramoyl-L-alanine (R03193, EC 6.3.2.8). Catalysed by UDP-N-acetylmuramate--alanine ligase: murC (Gmet_0413).
  2',3'-Cyclic AMP <=> 3'-AMP. 2',3'-Cyclic AMP + H2O <=> 3'-AMP (R03537, EC 3.1.4.16). Catalysed by 2',3'-cyclic-nucleotide 2'-phosphodiesterase: Gmet_1181.
  3'-AMP <=> Adenosine. 3'-AMP + H2O <=> Adenosine + Orthophosphate (R01562, EC 3.1.3.6). Catalysed by 5'/3'-nucleotidase: surE.
  2',3'-Cyclic UMP <=> 3'-UMP. 2',3'-Cyclic UMP + H2O <=> 3'-UMP (R03538, EC 3.1.4.16). Catalysed by 2',3'-cyclic-nucleotide 2'-phosphodiesterase: Gmet_1181.
  3'-UMP <=> Uridine. 3'-UMP + H2O <=> Uridine + Orthophosphate (R01877, EC 3.1.3.6). Catalysed by 5'/3'-nucleotidase: surE.
  Carbamate <=> Carbamoyl phosphate. ATP + Carbamate <=> ADP + Carbamoyl phosphate (R01395, EC 2.7.2.2, 6.3.5.5). Catalysed by carbamate kinase: cpkA; carbamoyl-phosphate synthase large subunit: carB-2, carB-1; carbamoyl-phosphate synthase small subunit: carA.
  D-Allose 6-phosphate <=> D-Allulose 6-phosphate (R09030, EC 5.3.1.6). Catalysed by ribose 5-phosphate isomerase B: rpiB-1, rpiB-2.
  L-Selenocysteine <=> L-Alanine + Hydrogen selenide. L-Selenocysteine + Reduced acceptor <=> Hydrogen selenide + L-Alanine + Acceptor (R03599, EC 4.4.1.16). Catalysed by cysteine desulfurase / selenocysteine lyase: Gmet_1300, sufS (Gmet_2006).
  Hydrogen selenide <=> Selenophosphoric acid. ATP + Hydrogen selenide + H2O <=> AMP + Selenophosphoric acid + Orthophosphate (R03595, EC 2.7.9.3). Catalysed by selenide, water dikinase: selD (Gmet_2907).
  Selenophosphoric acid <=> L-Selenocysteinyl-tRNA(Sec). L-Seryl-tRNA(Sec) + Selenophosphoric acid <=> L-Selenocysteinyl-tRNA(Sec) + Orthophosphate (R08219, EC 2.9.1.1). Catalysed by L-seryl-tRNA(Ser) seleniumtransferase: selA (Gmet_0061).
  Glutaminyl-tRNA <=> L-Glutamine. ATP + L-Glutamine + tRNA(Gln) <=> AMP + Diphosphate + Glutaminyl-tRNA (R03652, EC 6.1.1.18). Catalysed by glutaminyl-tRNA synthetase: glnS (Gmet_0058).
  Phylloquinone <=> Phylloquinol. Phylloquinone + NADH + H+ <=> Phylloquinol + NAD+ (R03816, EC 1.6.5.2). Catalysed by NAD(P)H dehydrogenase (quinone): wrbA, Gmet_1106.
  Glutaminyl-tRNA <=> L-Glutamyl-tRNA(Gln). Glutaminyl-tRNA + L-Glutamate + Orthophosphate + ADP <=> L-Glutamyl-tRNA(Gln) + L-Glutamine + ATP + H2O (R03905, EC 6.3.5.7). Catalysed by aspartyl-tRNA(Asn)/glutamyl-tRNA(Gln) amidotransferase subunit A: gatA (Gmet_0075); aspartyl-tRNA(Asn)/glutamyl-tRNA(Gln) amidotransferase subunit B: gatB (Gmet_0073); aspartyl-tRNA(Asn)/glutamyl-tRNA(Gln) amidotransferase subunit C: gatC (Gmet_0076).
  2',3'-Cyclic CMP <=> 3'-CMP. 2',3'-Cyclic CMP + H2O <=> 3'-CMP (R03929, EC 3.1.4.16). Catalysed by 2',3'-cyclic-nucleotide 2'-phosphodiesterase: Gmet_1181.
  3'-CMP <=> Cytidine. 3'-CMP + H2O <=> Cytidine + Orthophosphate (R02370, EC 3.1.3.6). Catalysed by 5'/3'-nucleotidase: surE.
  2-Hydroxyglutarate <=> 2-Hydroxyglutaryl-CoA. Acetyl-CoA + 2-Hydroxyglutarate <=> Acetate + 2-Hydroxyglutaryl-CoA (R04000, EC 2.8.3.12). Catalysed by glutaconate CoA-transferase, subunit A: Gmet_1709, Gmet_2205; glutaconate CoA-transferase, subunit B: Gmet_1708.
  3-Hydroxyisovaleryl-CoA <=> 3-Methylcrotonyl-CoA. 3-Hydroxyisovaleryl-CoA <=> 3-Methylcrotonyl-CoA + H2O (R04137, EC 4.2.1.17). Catalysed by 3-hydroxyacyl-CoA dehydrogenase / enoyl-CoA hydratase / 3-hydroxybutyryl-CoA epimerase: Gmet_2196.
  (2S,3S)-3-Hydroxy-2-methylbutanoyl-CoA <=> 2-Methylacetoacetyl-CoA. (2S,3S)-3-Hydroxy-2-methylbutanoyl-CoA + NAD+ <=> 2-Methylacetoacetyl-CoA + NADH + H+ (R04203, EC 1.1.1.35). Catalysed by 3-hydroxyacyl-CoA dehydrogenase / enoyl-CoA hydratase / 3-hydroxybutyryl-CoA epimerase: Gmet_2196.
  (2S,3S)-3-Hydroxy-2-methylbutanoyl-CoA <=> 2-Methylbut-2-enoyl-CoA. (2S,3S)-3-Hydroxy-2-methylbutanoyl-CoA <=> 2-Methylbut-2-enoyl-CoA + H2O (R04204, EC 4.2.1.17). Catalysed by 3-hydroxyacyl-CoA dehydrogenase / enoyl-CoA hydratase / 3-hydroxybutyryl-CoA epimerase: Gmet_2196.
  2-Methylbut-2-enoyl-CoA <=> (S)-2-Methylbutanoyl-CoA. (S)-2-Methylbutanoyl-CoA + Acceptor <=> 2-Methylbut-2-enoyl-CoA + Reduced acceptor (R03172, EC 1.3.8.1). Catalysed by butyryl-CoA dehydrogenase: Gmet_1715.
  Cortolone <=> Tetrahydrocortisone. Cortolone + NAD+ <=> Tetrahydrocortisone + NADH + H+ (R04831, EC 1.1.1.53). Catalysed by 3alpha(or 20beta)-hydroxysteroid dehydrogenase: Gmet_2226, Gmet_2249.
  Cortol <=> Urocortisol. Cortol + NAD+ <=> Urocortisol + NADH + H+ (R04834, EC 1.1.1.53). Catalysed by 3alpha(or 20beta)-hydroxysteroid dehydrogenase: Gmet_2226, Gmet_2249.
  Pregnanediol <=> Pregnanolone. Pregnanediol + NAD+ <=> Pregnanolone + NADH + H+ (R04847, EC 1.1.1.53). Catalysed by 3alpha(or 20beta)-hydroxysteroid dehydrogenase: Gmet_2226, Gmet_2249.
  L-Selenocystathionine <=> Selenohomocysteine. L-Selenocystathionine + H2O <=> Selenohomocysteine + Ammonia + Pyruvate (R04941, EC 4.4.1.13). Catalysed by cysteine-S-conjugate beta-lyase: metC-2.
  Selenohomocysteine <=> L-Selenomethionine. Selenohomocysteine + 5-Methyltetrahydropteroyltri-L-glutamate <=> L-Selenomethionine + Tetrahydropteroyltri-L-glutamate (R09365, EC 2.1.1.13). Catalysed by 5-methyltetrahydrofolate--homocysteine methyltransferase: metH; methionine synthase / methylenetetrahydrofolate reductase (NADH): metF-2.
  L-Selenomethionine <=> Selenomethionyl-tRNA(Met). ATP + L-Selenomethionine + tRNA(Met) <=> AMP + Diphosphate + Selenomethionyl-tRNA(Met) (R04773, EC 6.1.1.10). Catalysed by methionyl-tRNA synthetase: metG (Gmet_2321).
  2',3'-Cyclic GMP <=> Guanosine 3'-phosphate. 2',3'-Cyclic GMP + H2O <=> Guanosine 3'-phosphate (R05135, EC 3.1.4.16). Catalysed by 2',3'-cyclic-nucleotide 2'-phosphodiesterase: Gmet_1181.
  Guanosine 3'-phosphate <=> Guanosine. Guanosine 3'-phosphate + H2O <=> Guanosine + Orthophosphate (R02148, EC 3.1.3.6). Catalysed by 5'/3'-nucleotidase: surE.
  trans-3-Chloroallyl aldehyde <=> trans-3-Chloro-2-propene-1-ol. trans-3-Chloro-2-propene-1-ol + NAD+ <=> trans-3-Chloroallyl aldehyde + NADH + H+ (R05233, EC 1.1.1.1). Catalysed by alcohol dehydrogenase: Gmet_1046.
  cis-3-Chloroallyl aldehyde <=> cis-3-Chloro-2-propene-1-ol. cis-3-Chloro-2-propene-1-ol + NAD+ <=> cis-3-Chloroallyl aldehyde + NADH + H+ (R05234, EC 1.1.1.1). Catalysed by alcohol dehydrogenase: Gmet_1046.
  L-Allothreonine <=> Glycine. L-Allothreonine <=> Glycine + Acetaldehyde (R06171, EC 4.1.2.48). Catalysed by threonine aldolase: ltaA, ltaE.
  (S)-2-Aminobutanoate <=> 2-Oxobutanoate. (S)-2-Aminobutanoate + 2-Oxoglutarate <=> 2-Oxobutanoate + L-Glutamate (R10991, EC 2.6.1.42). Catalysed by branched-chain amino acid aminotransferase: ilvE.
  H. pylori KDO2-lipid IVA <=> Stearoyl-KDO2-lipid IVA. Octadecanoyl-[acyl-carrier protein] + H. pylori KDO2-lipid IVA <=> Stearoyl-KDO2-lipid IVA + Acyl-carrier protein (R12193, EC 2.3.1.-). Catalysed by Kdo2-lipid IVA lauroyltransferase/acyltransferase: Gmet_0091, Gmet_1688.
  Acyl-[acyl-carrier protein] <=> Acyl phosphate. Acyl-[acyl-carrier protein] + Orthophosphate <=> Acyl phosphate + Acyl-carrier protein (R12240, EC 2.3.1.274). Catalysed by phosphate acyltransferase: plsX (Gmet_1598).
  Acyl-[acyl-carrier protein] + Malonyl-[acyl-carrier protein] <=> 3-Oxoacyl-[acyl-carrier protein] + CO2 + Acyl-carrier protein (R02768, EC 2.3.1.179, 2.3.1.41). Catalysed by 3-oxoacyl-[acyl-carrier-protein] synthase I: Gmet_0287; 3-oxoacyl-[acyl-carrier-protein] synthase II: fabF-2, fabF-1, Gmet_1696.
  Magnesium protoporphyrin monomethyl ester + S-Adenosyl-L-methionine + H2O <=> 13(1)-Hydroxy-magnesium-protoporphyrin IX 13-monomethyl ester + 5'-Deoxyadenosine + L-Methionine (R06268, EC 1.21.98.3). Catalysed by anaerobic magnesium-protoporphyrin IX monomethyl ester cyclase: Gmet_0597.
  13(1)-Hydroxy-magnesium-protoporphyrin IX 13-monomethyl ester + S-Adenosyl-L-methionine <=> 13(1)-Oxo-magnesium-protoporphyrin IX 13-monomethyl ester + 5'-Deoxyadenosine + L-Methionine (R06269, EC 1.21.98.3). Catalysed by anaerobic magnesium-protoporphyrin IX monomethyl ester cyclase: Gmet_0597.
  13(1)-Oxo-magnesium-protoporphyrin IX 13-monomethyl ester + S-Adenosyl-L-methionine <=> Divinylprotochlorophyllide + 5'-Deoxyadenosine + L-Methionine (R06270, EC 1.21.98.3). Catalysed by anaerobic magnesium-protoporphyrin IX monomethyl ester cyclase: Gmet_0597.

## Other genes on the map
  cbcW (Gmet_1923): menaquinol oxidoreductase complex Cbc3, cytochrome b subunit [K00412]
  Gmet_3497: cation-translocating P-type ATPase [K01535; EC 7.1.2.1]
  atpB (Gmet_3359): ATP synthase F0 subunit A [K02108]
  atpF (Gmet_3410): ATP synthase F0 subunit B [K02109]
  atpX (Gmet_3411): ATP synthase F0, B' subunit [K02109]
  atpE (Gmet_3360): ATP synthase F0 subunit C [K02110]
  atpA (Gmet_3408): F0F1 ATP synthase subunit alpha [K02111; EC 7.1.2.2, 7.2.2.1]
  atpD (Gmet_3406): F0F1 ATP synthase subunit beta [K02112; EC 7.1.2.2, 7.2.2.1]
  atpH (Gmet_3409): F0F1 ATP synthase subunit delta [K02113]
  atpC (Gmet_3405): F0F1 ATP synthase subunit epsilon [K02114]
  atpG (Gmet_3407): F0F1 ATP synthase subunit gamma [K02115]
  coxA (Gmet_0249): cytochrome c oxidase subunit I [K02274; EC 7.1.1.9]
  coxB (Gmet_0252): cytochrome c oxidase subunit II [K02275; EC 7.1.1.9]
  coxC (Gmet_0250): cytochrome c oxidase subunit III [K02276; EC 7.1.1.9]
  coxD (Gmet_0251): cytochrome c oxidase subunit IV [K02277; EC 7.1.1.9]
  pcmC (Gmet_2119): cytochrome b6 [K02635]
  Gmet_2331: ADP-heptose--lipopolysaccharide heptosyltransferase [K02841; EC 2.4.99.23]
  Gmet_2345: ADP-heptose--lipopolysaccharide heptosyltransferase [K02843; EC 2.4.99.24]
  Gmet_0585: ADP-heptose--lipopolysaccharide heptosyltransferase, putative [K02849; EC 2.4.99.25]
  Gmet_2341: ADP-heptose--lipopolysaccharide heptosyltransferase [K02849; EC 2.4.99.25]
  ftsI (Gmet_0406): peptidoglycan transglycosylase and transpeptidase FtsI [K03587; EC 3.4.16.4]
  Gmet_3403: biosynthetic peptidoglycan transglycosylase [K03814; EC 2.4.99.28]
  Gmet_3041: FAD-dependent pyridine nucleotide-disulfide oxidoreductase family protein [K03885; EC 1.6.5.9]
  Gmet_2778: penicillin-binding protein A [K05364]
  mrcA (Gmet_0354): peptidoglycan transglycosylase and transpeptidase MrcA [K05366; EC 2.4.99.28, 3.4.16.4]
  mrdA (Gmet_0928): peptidoglycan transpeptidase [K05515; EC 3.4.16.4]
  Gmet_2242: cytochrome c [K08738]
  Gmet_0155: cytochrome c6 [K08906]
  Gmet_2200: zinc-dependent hydrolase, putative [K20257; EC 3.1.2.32]
  Gmet_1671: membrane transglycosylase and transpeptidase PBP1A [K21464; EC 2.4.99.28, 3.4.16.4]
  Gmet_2787: ornithine cyclodeaminase [K28013; EC 4.3.1.12]

Name of this pathway: Metabolic pathways - Geobacter metallireducens
KEGG pathway gme01100

## Modules complete in this genome
  Lysine biosynthesis, DAP aminotransferase pathway, aspartate => lysine (M00527)
  Valine/isoleucine biosynthesis, pyruvate => valine / 2-oxobutanoate => isoleucine (M00019)
  Cysteine biosynthesis, serine => cysteine (M00021)
  Shikimate pathway, phosphoenolpyruvate + erythrose-4P => chorismate (M00022)
  Tryptophan biosynthesis, chorismate => tryptophan (M00023)
  Ornithine biosynthesis, glutamate => ornithine (M00028)
  Adenine ribonucleotide biosynthesis, IMP => ADP,ATP (M00049)
  Guanine ribonucleotide biosynthesis, IMP => GDP,GTP (M00050)
  Pyrimidine ribonucleotide biosynthesis, UMP => UDP/UTP,CDP/CTP (M00052)
  beta-Oxidation, acyl-CoA synthesis (M00086)
  CMP-KDO biosynthesis, ribulose-5P => CMP-KDO (M00063)
  NADH:quinone oxidoreductase, prokaryotes (M00144)
  Citrate cycle, first carbon oxidation, oxaloacetate => 2-oxoglutarate (M00010)
  Citrate cycle, second carbon oxidation, 2-oxoglutarate => oxaloacetate (M00011)
  Glycolysis, core module involving three-carbon compounds (M00002)
  Gluconeogenesis, oxaloacetate => fructose-6P (M00003)
  Pentose phosphate pathway (Pentose phosphate cycle) (M00004)
  PRPP biosynthesis, ribose-5P => PRPP (M00005)
  Pentose phosphate pathway, oxidative phase, glucose-6P => ribulose-5P (M00006)
  Glycolysis (Embden-Meyerhof pathway), glucose => pyruvate (M00001)
  NAD biosynthesis, aspartate => quinolinate => NAD (M00115)
  Pentose phosphate pathway, non-oxidative phase, fructose-6P => ribose-5P (M00007)
  Citrate cycle (TCA cycle, Krebs cycle) (M00009)
  Proline biosynthesis, glutamate => proline (M00015)
  Coenzyme A biosynthesis, pantothenate => CoA (M00120)
  Cobalamin biosynthesis, cobyrinate a,c-diamide => cobalamin (M00122)
  Benzoyl-CoA degradation, benzoyl-CoA => 3-hydroxypimeloyl-CoA (M00541)
  Cytochrome c oxidase, prokaryotes (M00155)
  Glycine cleavage system (M00621)
  Dissimilatory nitrate reduction, nitrate => ammonia (M00530)
  Isoleucine biosynthesis, threonine => 2-oxobutanoate => isoleucine (M00570)
  Pimeloyl-ACP biosynthesis, BioC-BioH pathway, malonyl-ACP => pimeloyl-ACP (M00572)
  F-type ATPase, prokaryotes and chloroplasts (M00157)
  Phosphate acetyltransferase-acetate kinase pathway, acetyl-CoA => acetate (M00579)
  Leucine biosynthesis, 2-oxoisovalerate => 2-oxoisocaproate (M00432)
  Fatty acid biosynthesis, initiation (M00082)
  Fatty acid biosynthesis, elongation (M00083)
  CAM (Crassulacean acid metabolism), dark (M00168)
  Pyruvate oxidation, pyruvate => acetyl-CoA (M00307)
  Phosphatidylethanolamine (PE) biosynthesis, PA => PS => PE (M00093)
  CAM (Crassulacean acid metabolism), light (M00169)
  Nitrogen fixation, nitrogen => ammonia (M00175)
  Arginine biosynthesis, ornithine => arginine (M00844)
  Siroheme biosynthesis, glutamyl-tRNA => siroheme (M00846)
  dTDP-L-Rha biosynthesis, Glc-1P => dTDP-L-Rha (M00793)
  Lipoic acid biosynthesis, plants and bacteria, octanoyl-ACP => dihydrolipoyl-E2/H (M00881)
  Proline degradation, proline => glutamate (M00970)
  UDP-GlcNAc biosynthesis, prokaryotes, Fru-6P => UDP-GlcNAc (M00909)
  Menaquinone biosynthesis, futalosine pathway (M00930)
  UDP-MurNAc biosynthesis, Fru-6P => UDP-MurNAc (M00995)
  GDP-L-Fuc biosynthesis, GDP-Man => GDP-L-Fuc (M01016)
  UDP-GlcA/GalA biosynthesis, UDP-Glc => UDP-GlcA => UDP-GalA (M00999)
  GDP-D-Rha4N biosynthesis, Fru-6P => GDP-D-Rha4N (M01006)
  GDP-Man biosynthesis, Fru-6P => GDP-Man (M01000)
